Cardiolipin Biosynthesis CL(10:0/17:0/18:0/23:0) (SMP0178407)

Organism: Homo sapiens
Category: Metabolic

Description
Cardiolipin (CL) is an important component of the inner mitochondrial membrane where it constitutes about 20% of the total lipid composition. It is essential for the optimal function of numerous enzymes that are involved in mitochondrial energy metabolism (Wikipedia). Cardiolipin biosynthesis occurs mainly in the mitochondria, but there also exists an alternative synthesis route for CDP-diacylglycerol that takes place in the endoplasmic reticulum. This second route may supplement this pathway. All membrane-localized enzymes are coloured dark green in the image. First, dihydroxyacetone phosphate (or glycerone phosphate) from glycolysis is used by the cytosolic enzyme glycerol-3-phosphate dehydrogenase [NAD(+)] to synthesize sn-glycerol 3-phosphate. Second, the mitochondrial outer membrane enzyme glycerol-3-phosphate acyltransferase esterifies an acyl-group to the sn-1 position of sn-glycerol 3-phosphate to form 1-acyl-sn-glycerol 3-phosphate (lysophosphatidic acid or LPA). Third, the enzyme 1-acyl-sn-glycerol-3-phosphate acyltransferase converts LPA into phosphatidic acid (PA or 1,2-diacyl-sn-glycerol 3-phosphate) by esterifying an acyl-group to the sn-2 position of the glycerol backbone. PA is then transferred to the inner mitochondrial membrane to continue cardiolipin synthesis. Fourth, magnesium-dependent phosphatidate cytidylyltransferase catalyzes the conversion of PA into CDP-diacylglycerol. Fifth, CDP-diacylglycerol--glycerol-3-phosphate 3-phosphatidyltransferase synthesizes phosphatidylglycerophosphate (PGP). Sixth, phosphatidylglycerophosphatase and protein-tyrosine phosphatase dephosphorylates PGP to form phosphatidylglycerol (PG). Last, cardiolipin synthase catalyzes the synthesis of cardiolipin by transferring a phosphatidyl group from a second CDP-diacylglycerol to PG. It requires a divalent metal cation cofactor.

References
PMID 16678169, PMID 21173190, PMID 22409430, PMID 18238778, PMID 16460752, PMID 24549054, PMID 7772607, PMID 14702039, PMID 17974005